# Cardiolipin Biosynthesis CL(18:2(9Z,12Z)/22:5(7Z,10Z,13Z,16Z,19Z)/22:6(4Z,7Z,10Z,13Z,16Z,19Z)/18:2(9Z,12Z)) (SMP0071948, PW072964)

Organism: Mus musculus
Category: Metabolic

## Summary
Cardiolipin (CL) is an important component of the inner mitochondrial membrane where it constitutes about 20% of the total lipid composition. It is essential for the optimal function of numerous enzymes that are involved in mitochondrial energy metabolism (Wikipedia). Cardiolipin biosynthesis occurs mainly in the mitochondria, but there also exists an alternative synthesis route for CDP-diacylglycerol that takes place in the endoplasmic reticulum. This second route may supplement this pathway. All membrane-localized enzymes are coloured dark green in the image. First, dihydroxyacetone phosphate (or glycerone phosphate) from glycolysis is used by the cytosolic enzyme glycerol-3-phosphate dehydrogenase [NAD(+)] to synthesize sn-glycerol 3-phosphate. Second, the mitochondrial outer membrane enzyme glycerol-3-phosphate acyltransferase esterifies an acyl-group to the sn-1 position of sn-glycerol 3-phosphate to form 1-acyl-sn-glycerol 3-phosphate (lysophosphatidic acid or LPA). Third, the enzyme 1-acyl-sn-glycerol-3-phosphate acyltransferase converts LPA into phosphatidic acid (PA or 1,2-diacyl-sn-glycerol 3-phosphate) by esterifying an acyl-group to the sn-2 position of the glycerol backbone. PA is then transferred to the inner mitochondrial membrane to continue cardiolipin synthesis. Fourth, magnesium-dependent phosphatidate cytidylyltransferase catalyzes the conversion of PA into CDP-diacylglycerol. Fifth, CDP-diacylglycerol--glycerol-3-phosphate 3-phosphatidyltransferase synthesizes phosphatidylglycerophosphate (PGP). Sixth, phosphatidylglycerophosphatase and protein-tyrosine phosphatase dephosphorylates PGP to form phosphatidylglycerol (PG). Last, cardiolipin synthase catalyzes the synthesis of cardiolipin by transferring a phosphatidyl group from a second CDP-diacylglycerol to PG. It requires a divalent metal cation cofactor.

## Steps
1. NADH + Dihydroxyacetone phosphate + Hydrogen Ion => NAD + Glycerol 3-phosphate; enzyme: Glycerol-3-phosphate dehydrogenase [NAD(+)], cytoplasmic (Gpd1)
2. Linoleoyl-CoA + Glycerol 3-phosphate => Coenzyme A + LPA(18:2(9Z,12Z)/0:0); enzyme: Glycerol-3-phosphate acyltransferase 1, mitochondrial (Gpam)
3. Clupanodonoyl-CoA + LPA(18:2(9Z,12Z)/0:0) => Coenzyme A + PA(18:2(9Z,12Z)/22:5(7Z,10Z,13Z,16Z,19Z)); enzyme: 1-acyl-sn-glycerol-3-phosphate acyltransferase epsilon (Agpat5)
4. Transport: PA(18:2(9Z,12Z)/22:5(7Z,10Z,13Z,16Z,19Z)) [Mitochondrial Outer Membrane] => PA(18:2(9Z,12Z)/22:5(7Z,10Z,13Z,16Z,19Z)) [Mitochondrial Inner Membrane]
5. PA(18:2(9Z,12Z)/22:5(7Z,10Z,13Z,16Z,19Z)) + Cytidine triphosphate => CDP-DG(18:2(9Z,12Z)/22:5(7Z,10Z,13Z,16Z,19Z)) + Pyrophosphate; enzyme: Phosphatidate cytidylyltransferase 2 (Cds2); EC 2.7.7.41
6. CDP-DG(18:2(9Z,12Z)/22:5(7Z,10Z,13Z,16Z,19Z)) + Glycerol 3-phosphate => Cytidine monophosphate + PGP(18:2(9Z,12Z)/22:5(7Z,10Z,13Z,16Z,19Z)); enzyme: CDP-diacylglycerol--glycerol-3-phosphate 3-phosphatidyltransferase, mitochondrial (Pgs1); EC 2.7.8.5
7. Water + PGP(18:2(9Z,12Z)/22:5(7Z,10Z,13Z,16Z,19Z)) => PG(18:2(9Z,12Z)/22:5(7Z,10Z,13Z,16Z,19Z)) + Phosphate; enzyme: Phosphatidylglycerophosphatase and protein-tyrosine phosphatase 1 (Ptpmt1)
8. PG(18:2(9Z,12Z)/22:5(7Z,10Z,13Z,16Z,19Z)) + CDP-DG(22:6(4Z,7Z,10Z,13Z,16Z,19Z)/18:2(9Z,12Z)) => Cytidine monophosphate + CL(18:2(9Z,12Z)/22:5(7Z,10Z,13Z,16Z,19Z)/22:6(4Z,7Z,10Z,13Z,16Z,19Z)/18:2(9Z,12Z)); enzyme: Cardiolipin synthase (CMP-forming) (Crls1)

## Linked pathways
Glycolysis via Dihydroxyacetone phosphate

## Proteins
Glycerol-3-phosphate acyltransferase 1, mitochondrial (Gpam, Q61586); Phosphatidylglycerophosphatase and protein-tyrosine phosphatase 1 (Ptpmt1, Q66GT5); CDP-diacylglycerol--glycerol-3-phosphate 3-phosphatidyltransferase, mitochondrial (Pgs1, Q8BHF7); Phosphatidate cytidylyltransferase 2 (Cds2, Q99L43); 1-acyl-sn-glycerol-3-phosphate acyltransferase epsilon (Agpat5, Q9D1E8); Cardiolipin synthase (CMP-forming) (Crls1, Q80ZM8); Glycerol-3-phosphate dehydrogenase [NAD(+)], cytoplasmic (Gpd1, P13707)

## Metabolites
CDP-DG(18:2(9Z,12Z)/22:5(7Z,10Z,13Z,16Z,19Z)); CDP-DG(22:6(4Z,7Z,10Z,13Z,16Z,19Z)/18:2(9Z,12Z)); CL(18:2(9Z,12Z)/22:5(7Z,10Z,13Z,16Z,19Z)/22:6(4Z,7Z,10Z,13Z,16Z,19Z)/18:2(9Z,12Z)); Clupanodonoyl-CoA; Coenzyme A; Cytidine monophosphate; Cytidine triphosphate; Dihydroxyacetone phosphate; Glycerol 3-phosphate; Hydrogen Ion; LPA(18:2(9Z,12Z)/0:0); Linoleoyl-CoA; NAD; NADH; PA(18:2(9Z,12Z)/22:5(7Z,10Z,13Z,16Z,19Z)); PG(18:2(9Z,12Z)/22:5(7Z,10Z,13Z,16Z,19Z)); PGP(18:2(9Z,12Z)/22:5(7Z,10Z,13Z,16Z,19Z)); Phosphate; Pyrophosphate; Water